KBase model GCF_000148645.1: Citrate cycle (TCA cycle)
Organism: Ferrimonas balearica DSM 9799
12 reactions and 11 genes.
The model file names no subsystems; reactions are grouped by the subsystem or pathway that their identifiers have in BiGG, VMH, KEGG or MetaCyc, so a group may be only a fragment of its pathway.

reaction | equation | compartment | EC | gene rule | PMID
rxn00248_c0: (S)-malate:NAD+ oxidoreductase | NAD + L-Malate <=> NADH + Oxaloacetate + H+ | cytosol | 1.1.1.299, 1.1.1.37 | mdh [FBAL_RS17270] | -
rxn00256_c0: acetyl-CoA:oxaloacetate C-acetyltransferase (thioester-hydrolysing) | H2O + Acetyl-CoA + Oxaloacetate => CoA + H+ + Citrate | cytosol | 2.3.3.1, 2.3.3.16, 2.3.3.3 | gltA [FBAL_RS12715] | -
rxn00974_c0: citrate hydro-lyase (cis-aconitate-forming) | Citrate <=> H2O + cis-Aconitate | cytosol | 4.2.1.3, 4.2.1.4 | acnB [FBAL_RS01980] | -
rxn01388_c0: isocitrate hydro-lyase (cis-aconitate-forming) | Isocitrate <=> H2O + cis-Aconitate | cytosol | 4.2.1.3 | acnB [FBAL_RS01980] | -
rxn00285_c0: Succinate:CoA ligase (ADP-forming) | ATP + CoA + Succinate <=> ADP + Phosphate + Succinyl-CoA | cytosol | 6.2.1.5 | sucC [FBAL_RS12680] and sucD [FBAL_RS12675] | -
rxn01872_c0: succinyl-CoA:enzyme N6-(dihydrolipoyl)lysine S-succinyltransferase | Succinyl-CoA + Dihydrolipoamide <=> CoA + S-Succinyldihydrolipoamide | cytosol | 2.3.1.61 | odhB [FBAL_RS12685] | -
rxn02376_c0: 3-Carboxy-1-hydroxypropyl-ThPP:lipoamde | Lipoamide + 3-Carboxy-1-hydroxypropyl-ThPP <=> TPP + S-Succinyldihydrolipoamide | cytosol | 1.2.4.2 | sucA [FBAL_RS12690] | -
rxn00441_c0: 2-Oxoglutarate:Thiamin diphosphate 2-oxidoreductase(decarboxylating | 2-Oxoglutarate + TPP + H+ => CO2 + 3-Carboxy-1-hydroxypropyl-ThPP | cytosol | 1.2.4.2 | sucA [FBAL_RS12690] | -
rxn00505_c0: Isocitrate:NAD+ oxidoreductase (decarboxylating) | NAD + Isocitrate => NADH + CO2 + 2-Oxoglutarate | cytosol | 1.1.1.286, 1.1.1.41 | FBAL_RS14420 | -
rxn00799_c0: (S)-malate hydro-lyase (fumarate-forming) | L-Malate <=> H2O + Fumarate | cytosol | 4.2.1.2 | FBAL_RS08935 | -
rxn01387_c0: Isocitrate:NADP+ oxidoreductase (decarboxylating) | NADP + Isocitrate <=> NADPH + H+ + Oxalosuccinate | cytosol | 1.1.1.42 | FBAL_RS10140 and icd [FBAL_RS10135] | -
rxn00199_c0: oxalosuccinate carboxy-lyase (2-oxoglutarate-forming) | H+ + Oxalosuccinate => CO2 + 2-Oxoglutarate | cytosol | 1.1.1.42, 4.1.1.- | FBAL_RS10140 and icd [FBAL_RS10135] | -